One subsystem of 312175.13 (emmamglass/PATHGENN), a genome-scale metabolic model of Leptospira interrogans serovar Bataviae: 11 reactions and 8 genes.
The model file names no subsystems; reactions are grouped by the subsystem or pathway that their identifiers have in BiGG, VMH, KEGG or MetaCyc, so a group may be only a fragment of its pathway.
Identifiers like lil:LA_1144 are KEGG genes, often of other species, which seem to stand in for this genome's matching genes.

1. 5-Amino-6-(5-Phosphoribitylamino)Uracil:Nadp+ 1'-Oxidoreductase, EC 1.1.1.193
   NADP + 5-Amino-6--5-phosphoribitylaminouracil ⇌ NADPH + H+ + 5-Amino-6--5-phosphoribosylaminouracil  (cytosol)
   Genes: lil:LA_1144

2. 3,4-Dihydroxy-2-butanone 4-phosphate synthase, EC 4.1.99.12
   D-Ribulose5-phosphate → Formate + 3-4-dihydroxy-2-butanone4-phosphate + H+  (cytosol)
   Genes: lil:LA_1147

3. 5-amino-6-(D-ribitylamino)uracil butanedionetransferase, EC 2.5.1.78
   4--1-D-Ribitylamino-5-aminouracil + 3-4-dihydroxy-2-butanone4-phosphate → 6-7-Dimethyl-8--1-D-ribityllumazine + 2 H2O + Phosphate + H+  (cytosol)
   Genes: lic:LIC_10403

4. 6,7-Dimethyl-8-(1-D-ribityl)lumazine:6,7-dimethyl-8-(1-D-ribityl), EC 2.5.1.9
   H+ + 2 6-7-Dimethyl-8--1-D-ribityllumazine → Riboflavin + 4--1-D-Ribitylamino-5-aminouracil  (cytosol)
   Genes: lil:LA_1145

5. ATP:riboflavin 5'-phosphotransferase, EC 2.7.1.26
   ATP + Riboflavin ⇌ ADP + FMN  (cytosol)
   Genes: sbr:SY1_23010 or lic:LIC_10728

6. ATP:FMN adenylyltransferase, EC 2.7.7.2
   ATP + FMN → PPi + FAD  (cytosol)
   Genes: sbr:SY1_23010 or lic:LIC_10728

7. GTP 7,8-8,9-dihydrolase (diphosphate-forming), EC 3.5.4.25
   3 H2O + GTP → PPi + Formate + 3 H+ + 2,5-Diamino-6-(5'-phosphoribosylamino)-4-pyrimidineone  (cytosol)
   Genes: lil:LA_1147

8. 2,5-Diamino-6-hydroxy-4-(5-phosphoribosylamino)-pyrimidine 2-aminohydrolase, EC 3.5.4.26
   H2O + H+ + 2,5-Diamino-6-(5'-phosphoribosylamino)-4-pyrimidineone → NH3 + 5-Amino-6--5-phosphoribosylaminouracil  (cytosol)
   Genes: lil:LA_1144

9. 2,5-Diamino-6-(5-Phospho-D-Ribitylamino)Pyrimidin-4(3H)-One:Nad+ 1'-Oxidoreductase, EC 1.1.1.302
   NADH + H+ + 2,5-Diamino-6-(5'-phosphoribosylamino)-4-pyrimidineone ⇌ 2,5-diamino-6-ribitylamino-4(3H)-pyrimidinone 5'-phosphate + NAD  (cytosol)
   Genes: lie:LIF_A3207

10. 2,5-Diamino-6-(5-Phospho-D-Ribitylamino)Pyrimidin-4(3H)-One:Nadp+ 1'-Oxidoreductase, EC 1.1.1.302
   NADPH + H+ + 2,5-Diamino-6-(5'-phosphoribosylamino)-4-pyrimidineone ⇌ NADP + 2,5-diamino-6-ribitylamino-4(3H)-pyrimidinone 5'-phosphate  (cytosol)
   Genes: lie:LIF_A3207

11. 5-amino-6-(5-phosphoribitylamino)uracil phosphatase, EC 3.1.3.-, 3.1.3.104
   H2O + 5-Amino-6--5-phosphoribitylaminouracil → Phosphate + 4--1-D-Ribitylamino-5-aminouracil  (cytosol)
   Genes: bcoh:BC6307_04420

Subsystem: Riboflavin metabolism